EMBL GEMs Bacteroides salanitronis DSM 18170: Reactions with no subsystem
Organism: Bacteroides salanitronis DSM 18170
13 reactions and 7 genes.

reaction | equation | compartment | EC | gene rule | PMID
ICH: IMP cyclohydrolase | 5-Formamido-1-(5-phospho-D-ribosyl)imidazole-4-carboxamide -> H2O + IMP | cytosol | 3.5.4.10 | WP_013617397.1 | -
KDOCT | CTP + 3-Deoxy-D-manno-2-octulosonate -> CMP-3-deoxy-D-manno-octulosonate + Diphosphate | cytosol | 2.7.7.38 | - | -
NCTPPRT: Nicotinate phosphoribosyltransferase | Nicotinate D-ribonucleotide + Diphosphate <-> H+ + Nicotinate + 5-Phospho-alpha-D-ribose 1-diphosphate | cytosol | - | - | -
PGK_1: Phosphoglycerate kinase | 3-Phospho-D-glyceroyl phosphate + ADP <-> 3-Phospho-D-glycerate + ATP | cytosol | - | WP_013616108.1 | -
PGM_1: Phosphoglycerate mutase | 3-Phospho-D-glycerate <-> D-Glycerate 2-phosphate | cytosol | 5.4.2.12 | WP_013617602.1 | -
SCYSSL_1: SCYSSL | 2 Reduced glutathione + S-Sulfo-L-cysteine <-> L-Cysteine + Oxidized glutathione + H+ + Sulfite | cytosol | - | - | -
Growth: Biomass reaction | 0.000215957 10-Formyltetrahydrofolate + 0.497466 L-Alanine + 0.000215957 S-Adenosyl-L-methionine + 0.286451 L-Arginine + 0.233442 L-Asparagine + 0.233442 L-Aspartate + 52.4155 ATP + 0.00504062 Calcium + 0.00504062 Chloride + 0.000557809 CoA + 9.68419e-05 Co2+ + 0.129292 CTP + 0.000686609 Cu2+ + 0.0886878 L-Cysteine + 0.0253397 DATP + 0.0261638 DCTP + 0.0261638 DGTP + 0.0253397 DTTP + 0.000215957 FAD + 0.00650293 Fe2+ + 0.00756142 Fe3+ + 0.254849 L-Glutamine + 0.254849 L-Glutamate + 0.59329 Glycine + 0.208303 GTP + 47.0666 H2O + 0.0917461 L-Histidine + 0.281354 L-Isoleucine + 0.189029 Potassium + 0.436303 L-Leucine + 0.332324 L-Lysine + 0.148832 L-Methionine + 0.00840103 Magnesium + 0.000215957 5,10-Methylenetetrahydrofolate + 0.000669178 Mn2+ + 9.68419e-05 Menaquinol 8 + 0.00177318 NAD+ + 0.000432883 NADP+ + 0.179414 L-Phenylalanine + 0.214074 L-Proline + 0.000215957 Pyridoxal 5'-phosphate + 0.000215957 Riboflavin + 0.208977 L-Serine + 0.004201 Sulfate + 0.000215957 5,6,7,8-Tetrahydrofolate + 0.000215957 Thiamine diphosphate + 0.245675 L-Threonine + 0.0550478 L-Tryptophan + 0.133541 L-Tyrosine + 0.0968419 Undecaprenyl-diphospho-N-acetylmuramoyl-(N-acetylglucosamine)-L-ala-D-glu-meso-2,6-diaminopimeloyl-D-ala-D-ala + 0.139553 UTP + 0.409798 L-Valine + 0.000330231 Zinc -> 52.2462 ADP + 52.2462 H+ + 52.242 Phosphate + 0.749462 Diphosphate | cytosol | - | - | -
SULR3_1: Sulfite reductase (ferredoxin dependent) | 8 H+ + Sulfite + 3 Ferredoxin (reduced form 4:2) -> 3 H2O + Hydrogen sulfide + 3 Ferredoxin (oxidized form 4:2) | cytosol | - | - | -
POR_2: Pyruvate synthase | CoA + Pyruvate + Ferredoxin (oxidized form 4:2) <-> Acetyl-CoA + CO2 + H+ + Ferredoxin (reduced form 4:2) | cytosol | - | WP_013616246.1 | -
FRNDPR2r_1: Ferredoxin : nadp reductase | H+ + NADH + 2 NADP+ + Ferredoxin (reduced form 4:2) -> NAD+ + 2 NADPH + Ferredoxin (oxidized form 4:2) | cytosol | - | WP_013616209.1 | -
XYLI2i: Xylose isomerase | D-Fructose -> D-Glucose | cytosol | 5.3.1.5 | WP_013618897.1 | -
CYSTAi: Cysteine transaminase irreversible | L-Glutamate + Mercaptopyruvate -> 2-Oxoglutarate + L-Cysteine | cytosol | 2.6.1.3 | - | -
DAPNH4T: LL-diaminopimelate aminotransferase | LL-2,6-Diaminoheptanedioate + 2-Oxoglutarate -> L-Glutamate + H+ + H2O + 2,3,4,5-Tetrahydrodipicolinate | cytosol | 2.6.1.83 | WP_013618609.1 | -